E_rectale_ATCC33656 (cumbof/muODE): melibiose degradation
Organism: an organism or community that the file does not name
31 reactions and 2 genes.

1. Galactosylglycerol galactohydrolase (rxn00819_c0), EC 3.2.1.22
   H2O + Galactosylglycerol -> Glycerol + Galactose  (cytosol)
   Genes: NC_012781_1_3002 or NC_012781_1_425

2. 3-O-alpha-D-Galactosyl-1D-myo-inositol galactohydrolase (rxn00890_c0), EC 3.2.1.22
   H2O + Galactinol -> Galactose + L-Inositol  (cytosol)
   Genes: NC_012781_1_3002 or NC_012781_1_425

3. Epimelibiose galactohydrolase (rxn00977_c0), EC 3.2.1.22
   H2O + Epimelibiose -> Galactose + D-Mannose  (cytosol)
   Genes: NC_012781_1_3002 or NC_012781_1_425

4. Melibiitol galactohydrolase (rxn02093_c0), EC 3.2.1.22
   H2O + Melibiitol -> Galactose + Sorbitol  (cytosol)
   Genes: NC_012781_1_3002 or NC_012781_1_425

5. D-Galactosyl-D-galactosyl-D-glucosyl-N-acylsphingosine (rxn02492_c0), EC 3.2.1.22
   H2O + D-Galactosyl-D-galactosyl-D-glucosyl-N-acylsphingosine -> Galactose + LacCer  (cytosol)
   Genes: NC_012781_1_3002 or NC_012781_1_425

6. a-galactosidase (stachyose) (rxn02596_c0), EC 3.2.1.22
   H2O + Stachyose -> Galactose + Melitose  (cytosol)
   Genes: NC_012781_1_3002 or NC_012781_1_425

7. Raffinose galactohydrolase (rxn00818_c0), EC 3.2.1.22
   H2O + Melitose -> Sucrose + Galactose  (cytosol)
   Genes: NC_012781_1_3002 or NC_012781_1_425

8. Raffinose galactohydrolase (rxn15140_c0), EC 3.2.1.22
   H2O + Melitose -> Sucrose + beta D-Galactose  (cytosol)
   Genes: NC_012781_1_3002 or NC_012781_1_425

9. Raffinose galactohydrolase (rxn15141_c0), EC 3.2.1.22
   H2O + Melitose -> Sucrose + alpha-D-Galactose  (cytosol)
   Genes: NC_012781_1_3002 or NC_012781_1_425

10. alpha-galactosidase, putative / melibiase, putative / alpha-D-galactoside galactohydrolase, putative (rxn02822_c0), EC 3.2.1.22
   H2O + Digalactosylceramide <-> Galactose + Cerebroside  (cytosol)
   Genes: NC_012781_1_3002 or NC_012781_1_425

11. alpha-galactosidase, putative / melibiase, putative / alpha-D-galactoside galactohydrolase, putative (rxn06701_c0), EC 3.2.1.22
   H2O + DGDG <-> Galactose + MGDG  (cytosol)
   Genes: NC_012781_1_3002 or NC_012781_1_425

12. rxn03838 (rxn03838_c0), EC 3.2.1.22
   H2O + Manninotriose -> Galactose + Melibiose  (cytosol)
   Genes: NC_012781_1_3002 or NC_012781_1_425

13. melibiose galactohydrolase (rxn00817_c0), EC 3.2.1.22
   H2O + Melibiose -> D-Glucose + Galactose  (cytosol)
   Genes: NC_012781_1_3002 or NC_012781_1_425

14. alpha-D-galactosidase (rxn15138_c0), EC 3.2.1.22
   H2O + Melibiose -> beta-D-Glucose + alpha-D-Galactose  (cytosol)
   Genes: NC_012781_1_3002 or NC_012781_1_425

15. melibiose galactohydrolase (rxn15139_c0), EC 3.2.1.22
   H2O + Melibiose -> ALPHA-D-GLUCOSE + alpha-D-Galactose  (cytosol)
   Genes: NC_012781_1_3002 or NC_012781_1_425

16. Digalactosylceramide galactohydrolase (rxn11587_c0), EC 3.2.1.22
   H2O + Digalactosylceramide -> Galactose + Cerebroside  (cytosol)
   Genes: NC_012781_1_3002 or NC_012781_1_425

17. Digalactosyl-diacylglycerol galactohydrolase (rxn11609_c0), EC 3.2.1.22
   H2O + DGDG -> Galactose + MGDG  (cytosol)
   Genes: NC_012781_1_3002 or NC_012781_1_425

18. Galactosylglycerol galactohydrolase (rxn15142_c0), EC 3.2.1.22
   H2O + Galactosylglycerol -> Glycerol + beta D-Galactose  (cytosol)
   Genes: NC_012781_1_3002 or NC_012781_1_425

19. Galactosylglycerol galactohydrolase (rxn15143_c0), EC 3.2.1.22
   H2O + Galactosylglycerol -> Glycerol + alpha-D-Galactose  (cytosol)
   Genes: NC_012781_1_3002 or NC_012781_1_425

20. 1-alpha-D-Galactosyl-myo-inositol galactohydrolase (rxn15152_c0), EC 3.2.1.22
   H2O + Galactinol -> L-Inositol + beta D-Galactose  (cytosol)
   Genes: NC_012781_1_3002 or NC_012781_1_425

21. 1-alpha-D-Galactosyl-myo-inositol galactohydrolase (rxn15153_c0), EC 3.2.1.22
   H2O + Galactinol -> L-Inositol + alpha-D-Galactose  (cytosol)
   Genes: NC_012781_1_3002 or NC_012781_1_425

22. Epimelibiose galactohydrolase (rxn15179_c0), EC 3.2.1.22
   H2O + Epimelibiose -> alpha-D-Galactose + ALPHA-D-MANNOSE  (cytosol)
   Genes: NC_012781_1_3002 or NC_012781_1_425

23. Melibiitol galactohydrolase (rxn15379_c0), EC 3.2.1.22
   H2O + Melibiitol -> Sorbitol + beta D-Galactose  (cytosol)
   Genes: NC_012781_1_3002 or NC_012781_1_425

24. Melibiitol galactohydrolase (rxn15380_c0), EC 3.2.1.22
   H2O + Melibiitol -> Sorbitol + alpha-D-Galactose  (cytosol)
   Genes: NC_012781_1_3002 or NC_012781_1_425

25. R03634 (rxn15417_c0), EC 3.2.1.22
   H2O + Stachyose -> Melitose + beta D-Galactose  (cytosol)
   Genes: NC_012781_1_3002 or NC_012781_1_425

26. R03634 (rxn15418_c0), EC 3.2.1.22
   H2O + Stachyose -> Melitose + alpha-D-Galactose  (cytosol)
   Genes: NC_012781_1_3002 or NC_012781_1_425

27. Digalactosylceramide galactohydrolase (rxn15444_c0), EC 3.2.1.22
   H2O + Digalactosylceramide -> beta D-Galactose + Cerebroside  (cytosol)
   Genes: NC_012781_1_3002 or NC_012781_1_425

28. Digalactosylceramide galactohydrolase (rxn15445_c0), EC 3.2.1.22
   H2O + Digalactosylceramide -> Cerebroside + alpha-D-Galactose  (cytosol)
   Genes: NC_012781_1_3002 or NC_012781_1_425

29. Digalactosyl-diacylglycerol galactohydrolase (rxn15468_c0), EC 3.2.1.22
   H2O + 2,3-Di-O-acyl-1-O-(6-O-alpha-D-galactosyl-beta-D-galactosyl)-D- glycerol -> beta D-Galactose + MGDG  (cytosol)
   Genes: NC_012781_1_3002 or NC_012781_1_425

30. Digalactosyl-diacylglycerol galactohydrolase (rxn15469_c0), EC 3.2.1.22
   H2O + 2,3-Di-O-acyl-1-O-(6-O-alpha-D-galactosyl-beta-D-galactosyl)-D- glycerol -> MGDG + alpha-D-Galactose  (cytosol)
   Genes: NC_012781_1_3002 or NC_012781_1_425

31. R05549 (rxn15541_c0), EC 3.2.1.22
   H2O + Manninotriose -> Melibiose + alpha-D-Galactose  (cytosol)
   Genes: NC_012781_1_3002 or NC_012781_1_425

Genes: NC_012781_1_3002, NC_012781_1_425